One subsystem of SynechocystisPCC6803 (AuReMe/aureme_docker), a genome-scale metabolic model of Synechocystis sp. PCC 6803: 3 reactions and 4 genes.
The model file names no subsystems; reactions are grouped by the subsystem or pathway that their identifiers have in BiGG, VMH, KEGG or MetaCyc, so a group may be only a fragment of its pathway.

1. R49
   2 H+_cyt + Nitrate_cyt + 2 Reduced ferredoxin_cyt -> H2O_cyt + Nitrite_cyt + 2 Oxidized ferredoxin_cyt  (cytosol)
   Genes: sll1454

2. R50
   Nitrite_cyt + 7 H+_cyt + 6 Reduced ferredoxin_cyt -> 2 H2O_cyt + NH3_cyt + 6 Oxidized ferredoxin_cyt  (cytosol)
   Genes: slr0898

3. R151
   Carbonic acid_cax <-> CO2_cax + H2O_cax  (carboxysome)
   Genes: (slr0051) or (slr1347)

Genes: sll1454, slr0898, slr0051, slr1347

Subsystem: Nitrogen metabolism